One subsystem of AGORA2 Bacteroides sp 4 3 47FAA, a genome-scale metabolic model of Bacteroides sp 4 3 47FAA, version 2.01: 9 reactions and 12 genes.

reaction | equation | compartment | EC | gene rule | PMID
4-hydroxy-tetrahydrodipicolinate synthase | L-Aspartate 4-semialdehyde + Pyruvate ⇌ 4-hydroxy-tetrahydrodipicolinate + H2O + H+ | cytosol | - | 457394.3.1304.peg or 457394.3.3112.peg | -
4-hydroxy-tetrahydrodipicolinate reductase | 4-hydroxy-tetrahydrodipicolinate + H+ + NADH ⇌ H2O + NAD+ + 2,3,4,5-Tetrahydrodipicolinate | cytosol | - | 457394.3.488.peg | -
L,L-diaminopimelate aminotransferase | LL-2,6-Diaminoheptanedioate + 2-Oxoglutarate ⇌ L-glutamate + H2O + H+ + 2,3,4,5-Tetrahydrodipicolinate | cytosol | 2.6.1.83 | 457394.3.peg.879 | -
N-acetyl-L,L-diaminopimelate deacetylase | H2O + N6-Acetyl-LL-2,6-diaminoheptanedioate ⇌ LL-2,6-Diaminoheptanedioate + Acetate | cytosol | 3.5.1.47 | 457394.3.3110_17.peg or 457394.3.878_17.peg | -
diaminopimelate epimerase | LL-2,6-Diaminoheptanedioate ⇌ meso-2,6-Diaminoheptanedioate | cytosol | 5.1.1.7 | 457394.3.4118.peg | -
dihydrodipicolinate synthase | L-Aspartate 4-semialdehyde + Pyruvate → 2,3-Dihydrodipicolinate + 2 H2O + H+ | cytosol | 4.3.3.7 | 457394.3.peg.1304 or 457394.3.peg.3112 | -
dihydrodipicolinate reductase (NADPH) | 2,3-Dihydrodipicolinate + H+ + NADPH → NADP+ + 2,3,4,5-Tetrahydrodipicolinate | cytosol | 1.3.1.26 | 457394.3.peg.488 | -
L-2-Amino-6-oxopimelate conversion to 2,3,4,5-Tetrahydrodipicolinate (spontaneous) | L-2-Amino-6-oxopimelate → H2O + H+ + 2,3,4,5-Tetrahydrodipicolinate | cytosol | - | 457394.3.879_12.peg | -
Lysine 2,3-aminomutase (EC 5.4.3.2) | L-lysine ⇌ (3S)-3,6-Diaminohexanoate | cytosol | 5.4.3.2 | 457394.3.peg.3052 | -

Genes: 457394.3.peg.879, 457394.3.488.peg, 457394.3.1304.peg, 457394.3.3112.peg, 457394.3.3110_17.peg, 457394.3.878_17.peg, 457394.3.4118.peg, 457394.3.peg.488, 457394.3.peg.1304, 457394.3.peg.3112, 457394.3.879_12.peg, 457394.3.peg.3052

Subsystem: Lysine metabolism